Lactobacillus plantarum strain FlyG11.2.6 (Tjmoutinho/Lactobacillus): Vitamin B6 metabolism
Organism: Lactiplantibacillus plantarum
7 reactions and 4 genes.
The model file names no subsystems; reactions are grouped by the subsystem or pathway that their identifiers have in BiGG, VMH, KEGG or MetaCyc, so a group may be only a fragment of its pathway.

1. D-erythrose 4-phosphate:NAD+ oxidoreductase (rxn01331_c), EC 1.2.1.72
   H2O + NAD + D-Erythrose4-phosphate -> NADH + 2 H+ + 4-Phosphoerythronate  (cytosol)
   Genes: 1590_._610_._peg_._582

2. ATP:pyridoxal 5'-phosphotransferase (rxn00124_c), EC 2.7.1.35
   ATP + Pyridoxal <-> ADP + Pyridoxal phosphate + H+  (cytosol)
   Genes: 1590_._610_._peg_._731

3. O-Phospho-4-hydroxy-L-threonine phospho-lyase (adding water) (rxn03446_c), EC 4.2.3.1
   H2O + 4-(Phosphonooxy)-threonine -> Phosphate + 4-Hydroxy-L-threonine  (cytosol)
   Genes: 1590_._610_._peg_._2956

4. ATP:pyridoxine 5'-phosphotransferase (rxn01396_c), EC 2.7.1.-, 2.7.1.35
   ATP + Pyridoxol <-> ADP + H+ + Pyridoxine phosphate  (cytosol)
   Genes: 1590_._610_._peg_._731

5. ATP:pyridoxal 5'-phosphotransferase (rxn01807_c), EC 2.7.1.35
   ATP + PM <-> ADP + H+ + Pyridoxamine phosphate  (cytosol)
   Genes: 1590_._610_._peg_._731

6. O-Phospho-4-hydroxy-L-threonine:2-oxoglutarate aminotransferase (rxn03445_c), EC 2.6.1.52
   2-Oxoglutarate + 4-(Phosphonooxy)-threonine <-> L-Glutamate + 2-Oxo-3-hydroxy-4-phosphobutanoate  (cytosol)
   Genes: 1590_._610_._peg_._1854

7. Pyridoxal 5-phosphate synthase (rxn05144_c)
   L-Glutamine + Glyceraldehyde3-phosphate + D-Ribulose5-phosphate -> 3 H2O + Phosphate + Pyridoxal phosphate + L-Glutamate + H+  (cytosol)